Lysine biosynthesis in an organism or community that the file does not name
Subsystem of gapfilled_cpd00003_c0 (C-CoMP-STC/GEM-mit1002), a genome-scale metabolic model of an organism or community that the file does not name. It holds 12 reactions and 10 genes.
The model file names no subsystems; reactions are grouped by the subsystem or pathway that their identifiers have in BiGG, VMH, KEGG or MetaCyc, so a group may be only a fragment of its pathway.

1. N-Succinyl-LL-2,6-diaminoheptanedioate amidohydrolase (rxn01973_c0), EC 3.5.1.18
   H2O + N-Succinyl-L-2,6-diaminopimelate ⇌ Succinate + LL-2,6-Diaminopimelate  (cytosol)
   Genes: 1482 or 2663

2. LL-2,6-Diaminoheptanedioate 2-epimerase (rxn01974_c0), EC 5.1.1.7
   LL-2,6-Diaminopimelate ⇌ meso-2,6-Diaminopimelate  (cytosol)
   Genes: 153

3. UDP-N-acetylmuramoyl-L-alanyl-D-glutamate:(L)-meso-2,6-diaminoheptanedioate gamma-ligase (ADP-forming) (rxn02011_c0), EC 6.3.2.13
   ATP + meso-2,6-Diaminopimelate + UDP-N-acetylmuramoyl-L-alanyl-D-glutamate → ADP + Phosphate + H+ + UDP-N-acetylmuramoyl-L-alanyl-D-gamma-glutamyl-meso-2-6-diaminopimelate  (cytosol)
   Genes: 2927

4. UDP-N-acetylmuramoyl-L-alanyl-D-glutamyl-meso-2,6-diaminoheptanedioate:D-alanyl-D-alanine ligase(ADP-forming) (rxn03164_c0), EC 6.3.2.10, 6.3.2.15
   ATP + Ala-Ala + UDP-N-acetylmuramoyl-L-alanyl-D-gamma-glutamyl-meso-2-6-diaminopimelate → ADP + Phosphate + H+ + UDP-N-acetylmuramoyl-L-alanyl-D-glutamyl-6-carboxy-L-lysyl-D-alanyl- D-alanine  (cytosol)
   Genes: 2926

5. meso-2,6-diaminoheptanedioate carboxy-lyase (L-lysine-forming) (rxn00313_c0), EC 4.1.1.20
   H+ + meso-2,6-Diaminopimelate → CO2 + L-Lysine  (cytosol)
   Genes: 154

6. L-aspartate-4-semialdehyde hydro-lyase [adding pyruvate and cyclizing; (2S,4S)-4-hydroxy-2,3,4,5-tetrahydrodipicolinate-forming] (rxn40037_c0), EC 4.3.3.7
   Pyruvate + L-Aspartate4-semialdehyde ⇌ H2O + H+ + (2S,4S)-4-Hydroxy-2,3,4,5-tetrahydrodipicolinate  (cytosol)
   Genes: 165 or 2122

7. 2,3,4,5-tetrahydrodipicolinate:NADP+ 4-oxidoreductase (rxn39452_c0)
   H2O + NADP + tetrahydrodipicolinate ⇌ NADPH + H+ + (2S,4S)-4-Hydroxy-2,3,4,5-tetrahydrodipicolinate  (cytosol)
   Genes: 1412

8. 2,3,4,5-tetrahydrodipicolinate:NAD+ 4-oxidoreductase (rxn39451_c0), EC 1.17.1.8
   H2O + NAD + tetrahydrodipicolinate ⇌ NADH + H+ + (2S,4S)-4-Hydroxy-2,3,4,5-tetrahydrodipicolinate  (cytosol)
   Genes: 1412

9. rxn03012 (rxn03012_c0), EC 3.5.99.-
   L-2-Amino-6-oxopimelate → H2O + H+ + tetrahydrodipicolinate  (cytosol)

10. Succinyl-CoA:2,3,4,5-tetrahydropyridine-2,6-dicarboxylate N-succinyltransferase (rxn03031_c0), EC 2.3.1.117
   H2O + Succinyl-CoA + tetrahydrodipicolinate → CoA + N-Succinyl-L-2-amino-6-oxopimelate  (cytosol)
   Genes: 975

11. 2,3,4,5-Tetrahydrodipicolinate:NADP+ oxidoreductase (rxn02929_c0), EC 1.3.1.26
   NADP + tetrahydrodipicolinate ⇌ NADPH + H+ + Dihydrodipicolinate  (cytosol)
   Genes: 1412

12. L-2-Aminoadipate:2-oxoglutarate aminotransferase (rxn01423_c0), EC 2.6.1.39
   2-Oxoglutarate + L-2-Aminoadipate ⇌ L-Glutamate + 2-Oxoadipate  (cytosol)